MGYG000311145.gff (ParkinsonLab/ChickenGIT_modeling): (S)-propane-1,2-diol degradation
Organism: an organism or community that the file does not name
19 reactions and 6 genes.

1. Ethanol:NAD+ oxidoreductase, EC 1.1.1.1
   NAD + Ethanol ⇌ H+ + NADH + Acetaldehyde  (cytosol)
   Genes: MGYG000311145_19_11470_12654
   KEGG R00754; MetaNetX MNXR95725

2. propanoyl-CoA:phosphate propanoyltransferase, EC 2.3.1.222
   Phosphate + Propionyl-CoA ⇌ CoA + Propionyl phosphate  (cytosol)
   Genes: MGYG000311145_14_18833_19807
   KEGG R00921; MetaNetX MNXR102416

3. Glycerol:NAD+ oxidoreductase, EC 1.1.1.21, 1.1.1.139
   NAD + Glycerol ⇌ H+ + NADH + D-Glyceraldehyde  (cytosol)
   Genes: MGYG000311145_19_11470_12654 or MGYG000311145_28_4195_4857
   KEGG R01036; MetaNetX MNXR95709

4. Retinol:NAD+ oxidoreductase, EC 1.1.1.1
   NAD + Retinol ⇌ H+ + NADH + Retinal  (cytosol)
   Genes: MGYG000311145_19_11470_12654
   KEGG R02124; MetaNetX MNXR103439

5. Propane-1,3-diol:NAD+ 1-oxidoreductase, EC 1.1.1.202
   H+ + NADH + Propanal ⇌ NAD + Optal  (cytosol)
   Genes: MGYG000311145_19_11527_12654 or MGYG000311145_1_6883_8028
   KEGG R02377; MetaNetX MNXR95727

6. Phenylethylalcohol:NAD+ oxidoreductase, EC 1.1.1.1
   NAD + 2-phenylethanol ⇌ H+ + NADH + alpha-Tolualdehyde  (cytosol)
   Genes: MGYG000311145_19_11470_12654
   KEGG R02611; MetaNetX MNXR95722

7. ATP:branched-chain-fatty-acid 1-phosphotransferase, EC 2.7.2.7, 2.7.2.1, 2.7.2.15, 2.7.2.14
   ATP + H+ + Isobutyrate ⇌ ADP + 2-Methylpropionyl phosphate  (cytosol)
   Genes: MGYG000311145_14_19822_21003
   KEGG R04002; MetaNetX MNXR108581

8. 4-Hydroxyphenylethanol:NAD+ oxidoreductase, EC 1.1.1.1
   NAD + Tyrosol ⇌ H+ + NADH + 4-Hydroxyphenylacetaldehyde  (cytosol)
   Genes: MGYG000311145_19_11470_12654
   KEGG R04304; MetaNetX MNXR108795

9. rxn03282, EC 1.1.1.1
   NAD + 5beta-Cholestane-3alpha,7alpha,26-triol ⇌ H+ + NADH + 3alpha,7alpha-Dihydroxy-5beta-cholestan-26-al  (cytosol)
   Genes: MGYG000311145_19_11470_12654
   KEGG R04805; MetaNetX MNXR109129

10. 3,4-Dihydroxyphenylethyleneglycol:NAD+ oxidoreductase, EC 1.1.1.1
   NAD + 3,4-Dihydroxyphenylethyleneglycol ⇌ H+ + NADH + 3,4-Dihydroxymandelaldehyde  (cytosol)
   Genes: MGYG000311145_19_11470_12654
   KEGG R04880; MetaNetX MNXR94833

11. 3-Methylbutanol:NAD(P) oxidoreductase, EC 1.1.1.1
   NAD + Isoamyl alcohol ⇌ H+ + NADH + 3-Methylbutanal  (cytosol)
   Genes: MGYG000311145_19_11470_12654
   MetaNetX MNXR95720

12. 1-hydroxymethylnaphthalene:NAD+ oxidoreductase, EC 1.1.1.1
   NAD + 1-Naphthalenemethanol ⇌ H+ + NADH + 1-Naphthaldehyde  (cytosol)
   Genes: MGYG000311145_19_11470_12654
   KEGG R06917; MetaNetX MNXR110642

13. (2-naphthyl)methanol:NAD+ oxidoreductase, EC 1.1.1.1
   NAD + (2-Naphthyl)methanol ⇌ H+ + NADH + 2-Naphthaldehyde  (cytosol)
   Genes: MGYG000311145_19_11470_12654
   KEGG R06927; MetaNetX MNXR110652

14. Trichloroethanol:NAD+ oxidoreductase, EC 1.1.1.1
   H+ + NADH + Chloral hydrate → H2O + NAD + Trichloroethanol  (cytosol)
   Genes: MGYG000311145_19_11470_12654
   KEGG R07105; MetaNetX MNXR110813

15. alcophosphamide:NAD+ oxidoreductase, EC 1.1.1.1
   H+ + NADH + Aldophosphamide ⇌ NAD + Alcophosphamide  (cytosol)
   Genes: MGYG000311145_19_11470_12654
   KEGG R08281; MetaNetX MNXR111836

16. 2-phenyl-1,3-propanediol monocarbamate:NAD+ oxidoreductase, EC 1.1.1.1
   NAD + 2-Phenyl-1,3-propanediol monocarbamate ⇌ H+ + NADH + 3-Carbamoyl-2-phenylpropionaldehyde  (cytosol)
   Genes: MGYG000311145_19_11470_12654
   KEGG R08306; MetaNetX MNXR111858

17. 4-hydroxy-5-phenyltetrahydro-1,3-oxazin-2-one:NAD+ oxidoreductase, EC 1.1.1.1
   NAD + 4-Hydroxy-5-phenyltetrahydro-1,3-oxazin-2-one ⇌ H+ + NADH + 5-Phenyl-1,3-oxazinane-2,4-dione  (cytosol)
   Genes: MGYG000311145_19_11470_12654
   KEGG R08310; MetaNetX MNXR111862

18. trans-3-Chloro-2-propene-1-ol:NAD+ oxidoreductase, EC 1.1.1.1
   NAD + trans-3-Chloro-2-propene-1-ol ⇌ H+ + NADH + 3-Chloroallyl aldehyde  (cytosol)
   Genes: MGYG000311145_19_11470_12654
   KEGG R05233; MetaNetX MNXR109409

19. cis-3-Chloro-2-propene-1-ol:NAD+ oxidoreductase, EC 1.1.1.1
   NAD + cis-3-Chloro-2-propene-1-ol ⇌ H+ + NADH + cis-3-Chloroallyl aldehyde  (cytosol)
   Genes: MGYG000311145_19_11470_12654
   KEGG R05234; MetaNetX MNXR109410

Genes: MGYG000311145_19_11470_12654, MGYG000311145_14_18833_19807, MGYG000311145_28_4195_4857, MGYG000311145_19_11527_12654, MGYG000311145_1_6883_8028, MGYG000311145_14_19822_21003